A KEGG organism pathway
Organism: Pseudomonas aeruginosa c7447m (Prokaryotes > Bacteria > other Gammaproteobacteria > Pseudomonas) (part 3 of 11)
Genes are placed on KEGG's reference pathway by orthology. The organism may not use every step.

Reaction sequence 15
Step 9: 3-Demethylubiquinol <=> Ubiquinol. S-Adenosyl-L-methionine + 3-Demethylubiquinol <=> S-Adenosyl-L-homocysteine + Ubiquinol (R12657, EC 2.1.1.64). Catalysed by 2-polyprenyl-6-hydroxyphenyl methylase / 3-demethylubiquinone-9 3-methyltransferase: ubiG.

Reaction sequence 16
Step 1: Oxaloacetate + Propanoyl-CoA <=> 2-Methylcitrate. 2-Methylcitrate + CoA <=> Propanoyl-CoA + Oxaloacetate + H2O (R00931, EC 2.3.3.5). Catalysed by 2-methylcitrate synthase: M802_819.
Step 2: 2-Methylcitrate <=> 2-Methyl-trans-aconitate. 2-Methylcitrate <=> 2-Methyl-trans-aconitate + H2O (R11263, EC 4.2.1.117). Catalysed by 2-methylcitrate dehydratase (2-methyl-trans-aconitate forming): acnD (M802_818).
Step 3: 2-Methyl-trans-aconitate <=> (Z)-But-2-ene-1,2,3-tricarboxylate (R11264, EC 5.3.3.-). Catalysed by 2-methylaconitate isomerase: prpF (M802_817).
  Alternative to steps 2-3: 2-Methylcitrate <=> (Z)-But-2-ene-1,2,3-tricarboxylate. 2-Methylcitrate <=> (Z)-But-2-ene-1,2,3-tricarboxylate + H2O (R04424, EC 4.2.1.79). Catalysed by 2-methylcitrate dehydratase: prpD (M802_815).
Step 4: (Z)-But-2-ene-1,2,3-tricarboxylate <=> (2S,3R)-3-Hydroxybutane-1,2,3-tricarboxylate. (2S,3R)-3-Hydroxybutane-1,2,3-tricarboxylate <=> (Z)-But-2-ene-1,2,3-tricarboxylate + H2O (R04425, EC 4.2.1.99). Catalysed by aconitate hydratase 2 / 2-methylisocitrate dehydratase: acnB; aconitate hydratase A / 2-methylisocitrate dehydratase: acnA.
Step 5: (2S,3R)-3-Hydroxybutane-1,2,3-tricarboxylate <=> Succinate. (2S,3R)-3-Hydroxybutane-1,2,3-tricarboxylate <=> Pyruvate + Succinate (R00409, EC 4.1.3.30). Catalysed by isocitrate/methylisocitrate lyase: M802_2711; methylisocitrate lyase: prpB (M802_820).
Step 6: Succinate <=> Fumarate. Reaction R02164 (sdhA, M802_1626, sdhC, sdhD), as in step 8 of reaction sequence 3.
Step 7: Fumarate <=> (S)-Malate. Reaction R01082 (M802_4473, M802_4614, fumC), as in step 9 of reaction sequence 3.
Step 8: (S)-Malate <=> Oxaloacetate. Reaction R00361 (mqo), as in step 10 of reaction sequence 3.

Reaction sequence 17
Step 1: ADP <=> dADP. dADP + Thioredoxin disulfide + H2O <=> Thioredoxin + ADP (R02017, EC 1.17.4.1). Catalysed by ribonucleoside-diphosphate reductase alpha chain: M802_1190, M802_5682; ribonucleoside-diphosphate reductase beta chain: M802_1189.
Step 2: dADP <=> dATP. ATP + dADP <=> ADP + dATP (R01137, EC 2.7.4.6). Catalysed by nucleoside-diphosphate kinase: ndk (M802_3930).
Step 3: New starting compound: GDP <=> dGDP. dGDP + Thioredoxin disulfide + H2O <=> GDP + Thioredoxin (R02019, EC 1.17.4.1). Catalysed by ribonucleoside-diphosphate reductase alpha chain: M802_1190, M802_5682; ribonucleoside-diphosphate reductase beta chain: M802_1189.
Step 4: dGDP <=> dGTP. ATP + dGDP <=> ADP + dGTP (R01857, EC 2.7.4.6). Catalysed by nucleoside-diphosphate kinase: ndk.
Step 5: New starting compound: CDP <=> dCDP. dCDP + Thioredoxin disulfide + H2O <=> Thioredoxin + CDP (R02024, EC 1.17.4.1). Catalysed by ribonucleoside-diphosphate reductase alpha chain: M802_1190, M802_5682; ribonucleoside-diphosphate reductase beta chain: M802_1189.
Step 6: dCDP <=> dCTP. ATP + dCDP <=> ADP + dCTP (R02326, EC 2.7.4.6). Catalysed by nucleoside-diphosphate kinase: ndk.
Step 7: New starting compound: UDP <=> dUDP. dUDP + Thioredoxin disulfide + H2O <=> Thioredoxin + UDP (R02018, EC 1.17.4.1). Catalysed by ribonucleoside-diphosphate reductase alpha chain: M802_1190, M802_5682; ribonucleoside-diphosphate reductase beta chain: M802_1189.
Step 8: dUDP <=> dUTP. ATP + dUDP <=> ADP + dUTP (R02331, EC 2.7.4.6). Catalysed by nucleoside-diphosphate kinase: ndk.

Reaction sequence 18
Step 1: Oxaloacetate <=> Phosphoenolpyruvate. ATP + Oxaloacetate <=> ADP + Phosphoenolpyruvate + CO2 (R00341, EC 4.1.1.49). Catalysed by phosphoenolpyruvate carboxykinase (ATP): pckA (M802_5368).
Step 2: Phosphoenolpyruvate <=> 2-Phospho-D-glycerate. 2-Phospho-D-glycerate <=> Phosphoenolpyruvate + H2O (R00658, EC 4.2.1.11). Catalysed by enolase 1/2/3: eno (M802_3756).
Step 3: 2-Phospho-D-glycerate <=> 3-Phospho-D-glycerate (R01518, EC 5.4.2.12). Catalysed by 2,3-bisphosphoglycerate-independent phosphoglycerate mutase: gpmI (M802_5302).
Step 4: 3-Phospho-D-glycerate <=> 3-Phospho-D-glyceroyl phosphate. ATP + 3-Phospho-D-glycerate <=> ADP + 3-Phospho-D-glyceroyl phosphate (R01512, EC 2.7.2.3). Catalysed by phosphoglycerate kinase: pgk (M802_564).
Step 5: 3-Phospho-D-glyceroyl phosphate <=> D-Glyceraldehyde 3-phosphate. D-Glyceraldehyde 3-phosphate + Orthophosphate + NAD+ <=> 3-Phospho-D-glyceroyl phosphate + NADH + H+ (R01061, EC 1.2.1.12). Catalysed by glyceraldehyde 3-phosphate dehydrogenase (phosphorylating): gap (M802_3104), gap (M802_3304).
Step 6: D-Glyceraldehyde 3-phosphate <=> Glycerone phosphate (R01015, EC 5.3.1.1). Catalysed by triosephosphate isomerase (TIM): tpiA (M802_4911).
Step 7: Glycerone phosphate + D-Glyceraldehyde 3-phosphate <=> D-Fructose 1,6-bisphosphate. D-Fructose 1,6-bisphosphate <=> Glycerone phosphate + D-Glyceraldehyde 3-phosphate (R01068, EC 4.1.2.13). Catalysed by fructose-bisphosphate aldolase, class II: fba (M802_567).
Step 8: D-Fructose 1,6-bisphosphate <=> D-Fructose 6-phosphate. D-Fructose 1,6-bisphosphate + H2O <=> D-Fructose 6-phosphate + Orthophosphate (R00762, EC 3.1.3.11). Catalysed by fructose-1,6-bisphosphatase I: M802_5281.

Reaction sequence 19
Step 1: Benzoate <=> (1R,6S)-1,6-Dihydroxycyclohexa-2,4-diene-1-carboxylate. Benzoate + NADH + H+ + Oxygen <=> (1R,6S)-1,6-Dihydroxycyclohexa-2,4-diene-1-carboxylate + NAD+ (R05621, EC 1.14.12.10). Catalysed by benzoate/toluate 1,2-dioxygenase subunit alpha: benA (M802_2586); benzoate/toluate 1,2-dioxygenase subunit beta: benB (M802_2585); benzoate/toluate 1,2-dioxygenase reductase component: M802_2584.
Step 2: (1R,6S)-1,6-Dihydroxycyclohexa-2,4-diene-1-carboxylate <=> Catechol. (1R,6S)-1,6-Dihydroxycyclohexa-2,4-diene-1-carboxylate + NAD+ <=> Catechol + NADH + CO2 + H+ (R00813, EC 1.3.1.25). Catalysed by dihydroxycyclohexadiene carboxylate dehydrogenase: M802_2583.
Step 3: New starting compound: Toluate <=> cis-1,2-Dihydroxy-4-methylcyclohexa-3,5-diene-1-carboxylate. Toluate + Oxygen + NADH + H+ <=> cis-1,2-Dihydroxy-4-methylcyclohexa-3,5-diene-1-carboxylate + NAD+ (R05290, EC 1.14.12.-). Catalysed by benzoate/toluate 1,2-dioxygenase subunit alpha: benA; benzoate/toluate 1,2-dioxygenase subunit beta: benB; benzoate/toluate 1,2-dioxygenase reductase component: M802_2584.
Step 4: cis-1,2-Dihydroxy-4-methylcyclohexa-3,5-diene-1-carboxylate <=> 4-Methylcatechol. cis-1,2-Dihydroxy-4-methylcyclohexa-3,5-diene-1-carboxylate + NAD+ <=> 4-Methylcatechol + CO2 + NADH + H+ (R05292, EC 1.3.1.67). Catalysed by dihydroxycyclohexadiene carboxylate dehydrogenase: M802_2583.
Step 5: New starting compound: o-Toluate <=> 1,2-Dihydroxy-6-methylcyclohexa-3,5-dienecarboxylate. o-Toluate + Oxygen + NADH + H+ <=> 1,2-Dihydroxy-6-methylcyclohexa-3,5-dienecarboxylate + NAD+ (R05428, EC 1.14.12.-). Catalysed by benzoate/toluate 1,2-dioxygenase subunit alpha: benA; benzoate/toluate 1,2-dioxygenase subunit beta: benB; benzoate/toluate 1,2-dioxygenase reductase component: M802_2584.
Step 6: 1,2-Dihydroxy-6-methylcyclohexa-3,5-dienecarboxylate <=> 2,3-Dihydroxytoluene. 1,2-Dihydroxy-6-methylcyclohexa-3,5-dienecarboxylate + NAD+ <=> 2,3-Dihydroxytoluene + NADH + CO2 + H+ (R05314, EC 1.3.1.68). Catalysed by dihydroxycyclohexadiene carboxylate dehydrogenase: M802_2583.
Step 7: New starting compound: m-Methylbenzoate <=> 1,6-Dihydroxy-5-methylcyclohexa-2,4-dienecarboxylate. m-Methylbenzoate + NADH + Oxygen + H+ <=> 1,6-Dihydroxy-5-methylcyclohexa-2,4-dienecarboxylate + NAD+ (R05665, EC 1.14.12.-). Catalysed by benzoate/toluate 1,2-dioxygenase subunit alpha: benA; benzoate/toluate 1,2-dioxygenase subunit beta: benB; benzoate/toluate 1,2-dioxygenase reductase component: M802_2584.
Step 8: 1,6-Dihydroxy-5-methylcyclohexa-2,4-dienecarboxylate <=> 2,3-Dihydroxytoluene. 1,6-Dihydroxy-5-methylcyclohexa-2,4-dienecarboxylate + NAD+ <=> 2,3-Dihydroxytoluene + CO2 + NADH + H+ (R05309, EC 1.3.1.-). Catalysed by dihydroxycyclohexadiene carboxylate dehydrogenase: M802_2583.

Reaction sequence 20
Step 1: L-Glutamyl-tRNA(Glu) <=> (S)-4-Amino-5-oxopentanoate. Reaction R04109 (hemA), as in step 2 of reaction sequence 7.
Step 2: (S)-4-Amino-5-oxopentanoate <=> 5-Aminolevulinate. Reaction R02272 (hemL, M802_4216, M802_5708), as in step 3 of reaction sequence 7.
Step 3: 5-Aminolevulinate <=> Porphobilinogen. Reaction R00036 (hemB), as in step 4 of reaction sequence 7.
Step 4: Porphobilinogen <=> Hydroxymethylbilane. Reaction R00084 (hemC), as in step 5 of reaction sequence 7.
Step 5: Hydroxymethylbilane <=> Uroporphyrinogen III. Reaction R03165 (M802_5437), as in step 6 of reaction sequence 7.
Step 6: Uroporphyrinogen III <=> Precorrin 2. 2 S-Adenosyl-L-methionine + Uroporphyrinogen III <=> 2 S-Adenosyl-L-homocysteine + Precorrin 2 (R03194, EC 2.1.1.107). Catalysed by uroporphyrin-III C-methyltransferase / precorrin-2 dehydrogenase / sirohydrochlorin ferrochelatase: cobA (M802_2688); uroporphyrin-III C-methyltransferase: cobA (M802_1823), cobA (M802_521); uroporphyrin-III C-methyltransferase: M802_5436.
Step 7: Precorrin 2 <=> Sirohydrochlorin. Precorrin 2 + NAD+ <=> Sirohydrochlorin + NADH + H+ (R03947, EC 1.3.1.76). Catalysed by uroporphyrin-III C-methyltransferase / precorrin-2 dehydrogenase / sirohydrochlorin ferrochelatase: cobA.
Step 8: Sirohydrochlorin <=> Siroheme. Siroheme + 2 H+ <=> Fe2+ + Sirohydrochlorin (R02864, EC 4.99.1.4). Catalysed by uroporphyrin-III C-methyltransferase / precorrin-2 dehydrogenase / sirohydrochlorin ferrochelatase: cobA.

Reaction sequence 21
Step 1: Chorismate <=> 2-Amino-2-deoxyisochorismate. 2-Amino-2-deoxyisochorismate + L-Glutamate <=> Chorismate + L-Glutamine (R08956, EC 2.6.1.86). Catalysed by 2-amino-4-deoxychorismate synthase: M802_1961, M802_4344.
Step 2: 2-Amino-2-deoxyisochorismate <=> (5S,6S)-6-Amino-5-hydroxycyclohexa-1,3-diene-1-carboxylate. 2-Amino-2-deoxyisochorismate + H2O <=> (5S,6S)-6-Amino-5-hydroxycyclohexa-1,3-diene-1-carboxylate + Pyruvate (R11463, EC 3.3.2.15). Catalysed by trans-2,3-dihydro-3-hydroxyanthranilic acid synthase: M802_1960, M802_4343.
Step 3: (5S,6S)-6-Amino-5-hydroxycyclohexa-1,3-diene-1-carboxylate <=> (1R,6S)-6-Amino-5-oxocyclohex-2-ene-1-carboxylate (R09707, EC 5.3.3.17). Catalysed by trans-2,3-dihydro-3-hydroxyanthranilate isomerase: phzF (M802_1962), phzF (M802_4345), M802_4877.
Step 4: (1R,6S)-6-Amino-5-oxocyclohex-2-ene-1-carboxylate <=> (1R,5aS,6R)-4a-Hydroxy-1,4,4a,5,5a,6,9,10a-octahydrophenazine-1,6-dicarboxylate. 2 (1R,6S)-6-Amino-5-oxocyclohex-2-ene-1-carboxylate <=> (1R,5aS,6R)-4a-Hydroxy-1,4,4a,5,5a,6,9,10a-octahydrophenazine-1,6-dicarboxylate + H2O (R11568). Catalysed by phenazine biosynthesis protein: phzB2 (M802_1957), phzB2 (M802_1958), phzB2 (M802_4340), phzB2 (M802_4341).
Step 5: (1R,5aS,6R)-4a-Hydroxy-1,4,4a,5,5a,6,9,10a-octahydrophenazine-1,6-dicarboxylate <=> (1R,6R)-1,4,5,5a,6,9-Hexahydrophenazine-1,6-dicarboxylate. (1R,5aS,6R)-4a-Hydroxy-1,4,4a,5,5a,6,9,10a-octahydrophenazine-1,6-dicarboxylate <=> (1R,6R)-1,4,5,5a,6,9-Hexahydrophenazine-1,6-dicarboxylate + H2O (R11569). Catalysed by phenazine biosynthesis protein: phzB2.
Step 6: (1R,6R)-1,4,5,5a,6,9-Hexahydrophenazine-1,6-dicarboxylate <=> (1R,10aS)-1,4,10,10a-Tetrahydrophenazine-1-carboxylate. (1R,6R)-1,4,5,5a,6,9-Hexahydrophenazine-1,6-dicarboxylate + Oxygen <=> (1R,10aS)-1,4,10,10a-Tetrahydrophenazine-1-carboxylate + Hydrogen peroxide + CO2 (R11570). Non-enzymatic.
Step 7: (1R,10aS)-1,4,10,10a-Tetrahydrophenazine-1-carboxylate <=> (10aS)-10,10a-Dihydrophenazine-1-carboxylate. (1R,10aS)-1,4,10,10a-Tetrahydrophenazine-1-carboxylate + Oxygen <=> (10aS)-10,10a-Dihydrophenazine-1-carboxylate + Hydrogen peroxide (R11491, EC 1.10.3.16). Catalysed by dihydrophenazinedicarboxylate synthase: pdxH (M802_1963), pdxH (M802_4346).
Step 8: (10aS)-10,10a-Dihydrophenazine-1-carboxylate <=> 5,10-Dihydrophenazine-1-carboxylate (R11576). Non-enzymatic.
Step 9: 5,10-Dihydrophenazine-1-carboxylate <=> Phenazine-1-carboxylate. 5,10-Dihydrophenazine-1-carboxylate + Oxygen <=> Phenazine-1-carboxylate + Hydrogen peroxide (R11577). Non-enzymatic.
Step 10: Phenazine-1-carboxylate <=> 5-Methylphenazine-1-carboxylate. S-Adenosyl-L-methionine + Phenazine-1-carboxylate + H+ <=> S-Adenosyl-L-homocysteine + 5-Methylphenazine-1-carboxylate (R11533, EC 2.1.1.327). Catalysed by phenazine-1-carboxylate N-methyltransferase: M802_4339.
Step 11: 5-Methylphenazine-1-carboxylate <=> Pyocyanine. 5-Methylphenazine-1-carboxylate + NADH + Oxygen <=> Pyocyanine + NAD+ + CO2 + H2O (R11346, EC 1.14.13.218). Catalysed by 5-methylphenazine-1-carboxylate 1-monooxygenase: M802_4347.

Reaction sequence 22
Step 1: Chorismate <=> 4-Hydroxybenzoate. Reaction R01302 (M802_5535), as in step 1 of reaction sequence 15.
Step 2: 4-Hydroxybenzoate + all-trans-Polyprenyl diphosphate <=> 4-Hydroxy-3-polyprenylbenzoate. Reaction R05000 (ubiA), as in step 2 of reaction sequence 15.
Step 3: 4-Hydroxy-3-polyprenylbenzoate <=> 2-Polyprenylphenol. Reaction R04985 (ubiD, M802_4146), as in step 3 of reaction sequence 15.
Step 4: 2-Polyprenylphenol <=> 2-Polyprenyl-6-hydroxyphenol. 2-Polyprenylphenol + Prephenate + Acceptor <=> 2-Polyprenyl-6-hydroxyphenol + Phenylpyruvate + CO2 + Reduced acceptor (R13439, EC 1.97.1.15). Catalysed by 2-(all-trans-polyprenyl)phenol 6-hydroxylase (prephenate) UbiU: M802_4040; 2-(all-trans-polyprenyl)phenol 6-hydroxylase (prephenate) UbiV: M802_4039.
Step 5: 2-Polyprenyl-6-hydroxyphenol <=> 2-Polyprenyl-6-methoxyphenol. Reaction R08769 (ubiG), as in step 5 of reaction sequence 15.
Step 6: 2-Polyprenyl-6-methoxyphenol <=> 2-Methoxy-6-all-trans-polyprenyl-1,4-benzoquinol. 2-Polyprenyl-6-methoxyphenol + Prephenate + Acceptor <=> 2-Methoxy-6-all-trans-polyprenyl-1,4-benzoquinol + Phenylpyruvate + CO2 + Reduced acceptor (R13440, EC 1.97.1.15). Catalysed by 2-(all-trans-polyprenyl)phenol 6-hydroxylase (prephenate) UbiU: M802_4040; 2-(all-trans-polyprenyl)phenol 6-hydroxylase (prephenate) UbiV: M802_4039.
Step 7: 2-Methoxy-6-all-trans-polyprenyl-1,4-benzoquinol <=> 5-Methoxy-2-methyl-3-(all-trans-polyprenyl)benzene-1,4-diol. Reaction R09737 (M802_5234), as in step 7 of reaction sequence 15.
Step 8: 5-Methoxy-2-methyl-3-(all-trans-polyprenyl)benzene-1,4-diol <=> 3-Demethylubiquinol. 5-Methoxy-2-methyl-3-(all-trans-polyprenyl)benzene-1,4-diol + Prephenate + Acceptor <=> 3-Demethylubiquinol + Phenylpyruvate + CO2 + Reduced acceptor (R13441, EC 1.97.1.15). Catalysed by 2-(all-trans-polyprenyl)phenol 6-hydroxylase (prephenate) UbiU: M802_4040; 2-(all-trans-polyprenyl)phenol 6-hydroxylase (prephenate) UbiV: M802_4039.
Step 9: 3-Demethylubiquinol <=> Ubiquinol. Reaction R12657 (ubiG), as in step 9 of reaction sequence 15.

Reaction sequence 23
Step 1: GTP <=> Formamidopyrimidine nucleoside triphosphate. Reaction R00428 (folE, M802_5724), as in step 1 of reaction sequence 4.
Step 2: Formamidopyrimidine nucleoside triphosphate <=> 2,5-Diaminopyrimidine nucleoside triphosphate. Reaction R05046 (folE, M802_5724), as in step 2 of reaction sequence 4.
Step 3: 2,5-Diaminopyrimidine nucleoside triphosphate <=> 2,5-Diamino-6-(5'-triphosphoryl-3',4'-trihydroxy-2'-oxopentyl)-amino-4-oxopyrimidine. Reaction R05048 (folE, M802_5724), as in step 3 of reaction sequence 4.
Step 4: 2,5-Diamino-6-(5'-triphosphoryl-3',4'-trihydroxy-2'-oxopentyl)-amino-4-oxopyrimidine <=> 7,8-Dihydroneopterin 3'-triphosphate. Reaction R04639 (folE, M802_5724), as in step 4 of reaction sequence 4.
Step 5: 7,8-Dihydroneopterin 3'-triphosphate <=> 6-Carboxy-5,6,7,8-tetrahydropterin. 7,8-Dihydroneopterin 3'-triphosphate + H2O <=> 6-Carboxy-5,6,7,8-tetrahydropterin + Acetaldehyde + Triphosphate (R09959, EC 4.1.2.50). Catalysed by 6-pyruvoyltetrahydropterin/6-carboxytetrahydropterin synthase: queD (M802_2744).
Step 6: 6-Carboxy-5,6,7,8-tetrahydropterin <=> 7-Carboxy-7-carbaguanine. 6-Carboxy-5,6,7,8-tetrahydropterin <=> 7-Carboxy-7-carbaguanine + Ammonia (R10002, EC 4.3.99.3). Catalysed by 7-carboxy-7-deazaguanine synthase: M802_1005.
Step 7: 7-Carboxy-7-carbaguanine <=> 7-Cyano-7-carbaguanine. 2 ATP + Ammonia + 7-Carboxy-7-carbaguanine <=> 2 AMP + 2 Diphosphate + 7-Cyano-7-carbaguanine (R09978, EC 6.3.4.20). Catalysed by 7-cyano-7-deazaguanine synthase: queC (M802_1006).
Step 8: 7-Cyano-7-carbaguanine <=> 7-Aminomethyl-7-carbaguanine. 7-Aminomethyl-7-carbaguanine + 2 NADP+ <=> 7-Cyano-7-carbaguanine + 2 NADPH + 2 H+ (R07605, EC 1.7.1.13). Catalysed by 7-cyano-7-deazaguanine reductase: queF (M802_2903).

Reaction sequence 24
Step 1: Phosphoenolpyruvate + D-Erythrose 4-phosphate <=> 2-Dehydro-3-deoxy-D-arabino-heptonate 7-phosphate. Phosphoenolpyruvate + D-Erythrose 4-phosphate + H2O <=> 2-Dehydro-3-deoxy-D-arabino-heptonate 7-phosphate + Orthophosphate (R01826, EC 2.5.1.54). Catalysed by 3-deoxy-7-phosphoheptulonate synthase: M802_1795, M802_1959, M802_2942, M802_3044, M802_4342.
Step 2: 2-Dehydro-3-deoxy-D-arabino-heptonate 7-phosphate <=> 3-Dehydroquinate. 2-Dehydro-3-deoxy-D-arabino-heptonate 7-phosphate <=> 3-Dehydroquinate + Orthophosphate (R03083, EC 4.2.3.4). Catalysed by 3-dehydroquinate synthase: aroB (M802_5209).
Step 3: 3-Dehydroquinate <=> 3-Dehydroshikimate. 3-Dehydroquinate <=> 3-Dehydroshikimate + H2O (R03084, EC 4.2.1.10). Catalysed by 3-dehydroquinate dehydratase II: aroQ (M802_250), aroQ (M802_5014).
Step 4: 3-Dehydroshikimate <=> Shikimate. Shikimate + NADP+ <=> 3-Dehydroshikimate + NADPH + H+ (R02413, EC 1.1.1.25). Catalysed by shikimate dehydrogenase: aroE (M802_25).
Step 5: Shikimate <=> Shikimate 3-phosphate. ATP + Shikimate <=> ADP + Shikimate 3-phosphate (R02412, EC 2.7.1.71). Catalysed by shikimate kinase: M802_5210.
Step 6: Shikimate 3-phosphate <=> 5-O-(1-Carboxyvinyl)-3-phosphoshikimate. Phosphoenolpyruvate + Shikimate 3-phosphate <=> Orthophosphate + 5-O-(1-Carboxyvinyl)-3-phosphoshikimate (R03460, EC 2.5.1.19). Catalysed by cyclohexadieny/prephenate dehydrogenase / 3-phosphoshikimate 1-carboxyvinyltransferase: aroA (M802_3273).
Step 7: 5-O-(1-Carboxyvinyl)-3-phosphoshikimate <=> Chorismate. 5-O-(1-Carboxyvinyl)-3-phosphoshikimate <=> Chorismate + Orthophosphate (R01714, EC 4.2.3.5). Catalysed by chorismate synthase: aroC (M802_1724).

Reaction sequence 25
Step 1: L-Aspartate <=> Iminoaspartate. L-Aspartate + Oxygen <=> Iminoaspartate + Hydrogen peroxide (R00481, EC 1.4.3.16). Catalysed by L-aspartate oxidase: nadB (M802_783). Alternatively: L-Aspartate + NAD+ <=> Iminoaspartate + NADH + H+ (R07410, EC 1.4.1.21). Catalysed by aspartate dehydrogenase: M802_3627. Alternatively: L-Aspartate + NADP+ <=> Iminoaspartate + NADPH + H+ (R07407, EC 1.4.1.21). Catalysed by aspartate dehydrogenase: M802_3627.
Step 2: Iminoaspartate <=> Quinolinate. Quinolinate + 2 H2O + Orthophosphate <=> Iminoaspartate + Glycerone phosphate (R04292, EC 2.5.1.72). Catalysed by quinolinate synthase: nadA (M802_1034).
Step 3: Quinolinate <=> Nicotinate D-ribonucleotide. Nicotinate D-ribonucleotide + Diphosphate + CO2 <=> Quinolinate + 5-Phospho-alpha-D-ribose 1-diphosphate (R03348, EC 2.4.2.19). Catalysed by nicotinate-nucleotide pyrophosphorylase (carboxylating): nadC (M802_4668).
Step 4: Nicotinate D-ribonucleotide <=> Deamino-NAD+. ATP + Nicotinate D-ribonucleotide <=> Diphosphate + Deamino-NAD+ (R03005, EC 2.7.7.18). Catalysed by nicotinate-nucleotide adenylyltransferase: nadD (M802_4133).
Step 5: Deamino-NAD+ <=> NAD+. ATP + Deamino-NAD+ + Ammonia <=> AMP + Diphosphate + NAD+ (R00189, EC 6.3.1.5). Catalysed by NAD+ synthase: nadE (M802_5088).

Reaction sequence 26
Step 1: D-Erythrose 4-phosphate <=> 4-Phospho-D-erythronate. D-Erythrose 4-phosphate + NAD+ + H2O <=> 4-Phospho-D-erythronate + NADH + H+ (R01825, EC 1.2.1.72). Catalysed by D-erythrose 4-phosphate dehydrogenase: epd (M802_563).
Step 2: 4-Phospho-D-erythronate <=> 2-Oxo-3-hydroxy-4-phosphobutanoate. 4-Phospho-D-erythronate + NAD+ <=> 2-Oxo-3-hydroxy-4-phosphobutanoate + NADH + H+ (R04210, EC 1.1.1.290). Catalysed by erythronate-4-phosphate dehydrogenase: pdxB (M802_1413).
Step 3: 2-Oxo-3-hydroxy-4-phosphobutanoate <=> O-Phospho-4-hydroxy-L-threonine. O-Phospho-4-hydroxy-L-threonine + 2-Oxoglutarate <=> 2-Oxo-3-hydroxy-4-phosphobutanoate + L-Glutamate (R05085, EC 2.6.1.52). Catalysed by phosphoserine aminotransferase: serC (M802_3276).
Step 4: O-Phospho-4-hydroxy-L-threonine <=> 2-Amino-3-oxo-4-phosphonooxybutyrate. O-Phospho-4-hydroxy-L-threonine + NAD+ <=> 2-Amino-3-oxo-4-phosphonooxybutyrate + NADH + H+ (R05681, EC 1.1.1.262). Catalysed by 4-hydroxythreonine-4-phosphate dehydrogenase: M802_2282, pdxA (M802_606).
Step 5: 2-Amino-3-oxo-4-phosphonooxybutyrate <=> 3-Amino-2-oxopropyl phosphate. 2-Amino-3-oxo-4-phosphonooxybutyrate <=> 3-Amino-2-oxopropyl phosphate + CO2 (R07406, EC 1.1.1.262). Catalysed by 4-hydroxythreonine-4-phosphate dehydrogenase: M802_2282, pdxA.
Step 6: 3-Amino-2-oxopropyl phosphate <=> Pyridoxine phosphate. 3-Amino-2-oxopropyl phosphate + 1-Deoxy-D-xylulose 5-phosphate <=> Pyridoxine phosphate + Orthophosphate + 2 H2O (R05838, EC 2.6.99.2). Catalysed by pyridoxine 5-phosphate synthase: pdxJ (M802_796).
Step 7: Pyridoxine phosphate <=> Pyridoxal phosphate. Pyridoxine phosphate + Oxygen <=> Hydrogen peroxide + Pyridoxal phosphate (R00278, EC 1.4.3.5). Catalysed by pyridoxamine 5'-phosphate oxidase: pdxH (M802_1082).

Reaction sequence 27
Step 1: Betaine <=> N,N-Dimethylglycine. Betaine + NADH + H+ + Oxygen <=> N,N-Dimethylglycine + NAD+ + Formaldehyde + H2O (R13016, EC 1.14.13.251). Catalysed by glycine betaine monooxygenase A: M802_5594; glycine betaine monooxygenase B: M802_5596.
Step 2: N,N-Dimethylglycine <=> Sarcosine. N,N-Dimethylglycine + 2 Oxidized ferredoxin + H2O <=> Sarcosine + Formaldehyde + 2 Reduced ferredoxin + 2 H+ (R13028, EC 1.5.7.3). Catalysed by N,N-dimethylglycine/sarcosine dehydrogenase: M802_5581; N,N-dimethylglycine/sarcosine dehydrogenase ferredoxin subunit: M802_5582; N,N-dimethylglycine/sarcosine catabolism electron transfer flavoprotein subunit alpha: M802_5583; N,N-dimethylglycine/sarcosine catabolism electron transfer flavoprotein subunit beta: M802_5584.
Step 3: Sarcosine <=> Glycine. Sarcosine + H2O + Oxygen <=> Glycine + Formaldehyde + Hydrogen peroxide (R00610, EC 1.5.3.1). Catalysed by sarcosine oxidase, subunit alpha: M802_5602; sarcosine oxidase, subunit beta: M802_5600; sarcosine oxidase, subunit delta: soxD (M802_5601); sarcosine oxidase, subunit gamma: soxG (M802_5603). Alternatively: Sarcosine + Tetrahydrofolate + Oxygen <=> Glycine + 5,10-Methylenetetrahydrofolate + Hydrogen peroxide (R12967, EC 1.5.3.24). Catalysed by sarcosine oxidase, subunit alpha: M802_5602; sarcosine oxidase, subunit beta: M802_5600; sarcosine oxidase, subunit delta: soxD; sarcosine oxidase, subunit gamma: soxG. Alternatively: Sarcosine + 2 Oxidized ferredoxin + H2O <=> Glycine + Formaldehyde + 2 Reduced ferredoxin + 2 H+ (R13029, EC 1.5.7.3). Catalysed by N,N-dimethylglycine/sarcosine dehydrogenase: M802_5581; N,N-dimethylglycine/sarcosine dehydrogenase ferredoxin subunit: M802_5582; N,N-dimethylglycine/sarcosine catabolism electron transfer flavoprotein subunit alpha: M802_5583; N,N-dimethylglycine/sarcosine catabolism electron transfer flavoprotein subunit beta: M802_5584.
Step 4: Glycine <=> L-Serine. 5,10-Methylenetetrahydrofolate + Glycine + H2O <=> Tetrahydrofolate + L-Serine (R00945, EC 2.1.2.1). Catalysed by glycine hydroxymethyltransferase: M802_2514, glyA2 (M802_4752), M802_5599.
Step 5: L-Serine <=> Pyruvate. L-Serine <=> Pyruvate + Ammonia (R00220, EC 4.3.1.17, 4.3.1.19). Catalysed by L-serine dehydratase: M802_2513, M802_5562; threonine dehydratase: ilvA (M802_1363), ilvA (M802_338), M802_874.

Reaction sequence 28
Step 1: D-Fructose 6-phosphate <=> D-Glucosamine 6-phosphate. L-Glutamine + D-Fructose 6-phosphate <=> L-Glutamate + D-Glucosamine 6-phosphate (R00768, EC 2.6.1.16). Catalysed by glutamine---fructose-6-phosphate transaminase (isomerizing): M802_3880, glmS (M802_5734).
Step 2: D-Glucosamine 6-phosphate <=> alpha-D-Glucosamine 1-phosphate. alpha-D-Glucosamine 1-phosphate <=> D-Glucosamine 6-phosphate (R02060, EC 5.4.2.10). Catalysed by phosphoglucosamine mutase: glmM (M802_4912).
Step 3: alpha-D-Glucosamine 1-phosphate <=> N-Acetyl-alpha-D-glucosamine 1-phosphate. Acetyl-CoA + alpha-D-Glucosamine 1-phosphate <=> CoA + N-Acetyl-alpha-D-glucosamine 1-phosphate (R05332, EC 2.3.1.157). Catalysed by bifunctional UDP-N-acetylglucosamine pyrophosphorylase / glucosamine-1-phosphate N-acetyltransferase: glmU (M802_5737).
Step 4: N-Acetyl-alpha-D-glucosamine 1-phosphate <=> UDP-N-acetyl-alpha-D-glucosamine. UTP + N-Acetyl-alpha-D-glucosamine 1-phosphate <=> Diphosphate + UDP-N-acetyl-alpha-D-glucosamine (R00416, EC 2.7.7.23). Catalysed by bifunctional UDP-N-acetylglucosamine pyrophosphorylase / glucosamine-1-phosphate N-acetyltransferase: glmU.
Step 5: UDP-N-acetyl-alpha-D-glucosamine <=> UDP-N-acetyl-3-(1-carboxyvinyl)-D-glucosamine. Phosphoenolpyruvate + UDP-N-acetyl-alpha-D-glucosamine <=> UDP-N-acetyl-3-(1-carboxyvinyl)-D-glucosamine + Orthophosphate (R00660, EC 2.5.1.7). Catalysed by UDP-N-acetylglucosamine 1-carboxyvinyltransferase: murA (M802_4593).
Step 6: UDP-N-acetyl-3-(1-carboxyvinyl)-D-glucosamine <=> UDP-N-acetylmuramate. UDP-N-acetylmuramate + NAD+ <=> UDP-N-acetyl-3-(1-carboxyvinyl)-D-glucosamine + NADH + H+ (R03191, EC 1.3.1.98). Catalysed by UDP-N-acetylmuramate dehydrogenase: murB (M802_3079). Alternatively: UDP-N-acetylmuramate + NADP+ <=> UDP-N-acetyl-3-(1-carboxyvinyl)-D-glucosamine + NADPH + H+ (R03192, EC 1.3.1.98). Catalysed by UDP-N-acetylmuramate dehydrogenase: murB.

Reaction sequence 29
Step 1: Chorismate <=> Anthranilate. Chorismate + Ammonia <=> Anthranilate + Pyruvate + H2O (R00985, EC 4.1.3.27). Catalysed by anthranilate synthase component I: trpE (M802_1031), trpE (M802_622); anthranilate synthase component II: M802_1033, trpG (M802_661). Alternatively: Chorismate + L-Glutamine <=> Anthranilate + Pyruvate + L-Glutamate (R00986, EC 4.1.3.27). Catalysed by anthranilate synthase component I: trpE; anthranilate synthase component II: M802_1033, trpG.
Step 2: Anthranilate <=> N-(5-Phospho-D-ribosyl)anthranilate. N-(5-Phospho-D-ribosyl)anthranilate + Diphosphate <=> Anthranilate + 5-Phospho-alpha-D-ribose 1-diphosphate (R01073, EC 2.4.2.18). Catalysed by anthranilate phosphoribosyltransferase: trpD (M802_662).
Step 3: N-(5-Phospho-D-ribosyl)anthranilate <=> 1-(2-Carboxyphenylamino)-1-deoxy-D-ribulose 5-phosphate (R03509, EC 5.3.1.24). Catalysed by phosphoribosylanthranilate isomerase: M802_3220.
Step 4: 1-(2-Carboxyphenylamino)-1-deoxy-D-ribulose 5-phosphate <=> Indoleglycerol phosphate. 1-(2-Carboxyphenylamino)-1-deoxy-D-ribulose 5-phosphate <=> Indoleglycerol phosphate + CO2 + H2O (R03508, EC 4.1.1.48). Catalysed by indole-3-glycerol phosphate synthase: M802_663.
Step 5: Indoleglycerol phosphate <=> L-Tryptophan. L-Serine + Indoleglycerol phosphate <=> L-Tryptophan + D-Glyceraldehyde 3-phosphate + H2O (R02722, EC 4.2.1.20). Catalysed by tryptophan synthase alpha chain: trpA (M802_36); tryptophan synthase beta chain: trpB (M802_37).

Reaction sequence 30
Step 1: L-Glutamate <=> N-Acetyl-L-glutamate. Acetyl-CoA + L-Glutamate <=> CoA + N-Acetyl-L-glutamate (R00259, EC 2.3.1.1). Catalysed by glutamate N-acetyltransferase / amino-acid N-acetyltransferase: argJ (M802_4545); amino-acid N-acetyltransferase: argA (M802_5380); N-acetylglutamate synthase: M802_4678.
Step 2: N-Acetyl-L-glutamate <=> N-Acetyl-L-glutamate 5-phosphate. ATP + N-Acetyl-L-glutamate <=> ADP + N-Acetyl-L-glutamate 5-phosphate (R02649, EC 2.7.2.8). Catalysed by acetylglutamate kinase: argB (M802_5501).
Step 3: N-Acetyl-L-glutamate 5-phosphate <=> N-Acetyl-L-glutamate 5-semialdehyde. N-Acetyl-L-glutamate 5-semialdehyde + Orthophosphate + NADP+ <=> N-Acetyl-L-glutamate 5-phosphate + NADPH + H+ (R03443, EC 1.2.1.38). Catalysed by N-acetyl-gamma-glutamyl-phosphate reductase: argC (M802_674).
Step 4: N-Acetyl-L-glutamate 5-semialdehyde <=> N-Acetylornithine. N-Acetylornithine + 2-Oxoglutarate <=> N-Acetyl-L-glutamate 5-semialdehyde + L-Glutamate (R02283, EC 2.6.1.11). Catalysed by acetylornithine/N-succinyldiaminopimelate aminotransferase: M802_542.
Step 5: N-Acetylornithine <=> L-Ornithine. N-Acetylornithine + H2O <=> Acetate + L-Ornithine (R00669, EC 3.5.1.16). Catalysed by acetylornithine deacetylase: argE (M802_5381), argE (M802_5572). Alternatively: N-Acetylornithine + L-Glutamate <=> L-Ornithine + N-Acetyl-L-glutamate (R02282, EC 2.3.1.35). Catalysed by glutamate N-acetyltransferase / amino-acid N-acetyltransferase: argJ.

Reaction sequence 31
Step 1: Uracil <=> 5,6-Dihydrouracil. 5,6-Dihydrouracil + NAD+ <=> Uracil + NADH + H+ (R00977, EC 1.3.1.1). Catalysed by dihydropyrimidine dehydrogenase (NAD+) subunit PreT: M802_450; dihydropyrimidine dehydrogenase (NAD+) subunit PreA: M802_449.
Step 2: 5,6-Dihydrouracil <=> 3-Ureidopropionate. 5,6-Dihydrouracil + H2O <=> 3-Ureidopropionate (R02269, EC 3.5.2.2). Catalysed by dihydropyrimidinase: hydA (M802_451).
Step 3: 3-Ureidopropionate <=> beta-Alanine. 3-Ureidopropionate + H2O <=> beta-Alanine + CO2 + Ammonia (R00905, EC 3.5.1.6). Catalysed by beta-ureidopropionase / N-carbamoyl-L-amino-acid hydrolase: M802_453.

The pathway described above: Metabolic pathways - Pseudomonas aeruginosa c7447m
KEGG pathway paec01100
